Reactions with no subsystem in an organism or community that the file does not name (part 202 of 226)
Subsystem of Universal-model-MNXref-all (YunliEricHsieh/IMIC), a genome-scale metabolic model of an organism or community that the file does not name. It holds 64337 reactions.

56598. MNXR193411_c
   NADH + a medium-chain 2-methyl-3-oxoacyl-CoA <-> a medium-chain (3S)-3-hydroxy-2-methylacyl-CoA + NAD(+)  (cytosol)

56599. MNXR193408_c
   a medium-chain (2E)-2-methyl-2-enoyl-CoA + H2O <-> a medium-chain (3S)-3-hydroxy-2-methylacyl-CoA  (cytosol)

56600. MNXR193412_c
   NADH + a long-chain 2-methyl-3-oxoacyl-CoA <-> a long-chain (3S)-3-hydroxy-2-methylacyl-CoA + NAD(+)  (cytosol)

56601. MNXR193409_c
   a long-chain (2E)-2-methyl-2-enoyl-CoA + H2O <-> a long-chain (3S)-3-hydroxy-2-methylacyl-CoA  (cytosol)

56602. MNXR193558_c
   H(+) + NADH + octadecanoyl-CoA <-> octadecanal + CoA + NAD(+)  (cytosol)

56603. MNXR95741_c
   2 H(+) + NADH + octadecanoate <-> octadecanal + NAD(+) + H2O  (cytosol)

56604. MNXR193604_c
   H(+) + NADH + androst-4-ene-3,11,17-trione <-> 17beta-hydroxyandrost-4-ene-3,11-dione + NAD(+)  (cytosol)

56605. MNXR193607_c
   H(+) + NADH + 11beta-hydroxy-5alpha-androstanedione <-> 11beta-hydroxydihydrotestosterone + NAD(+)  (cytosol)

56606. MNXR193602_c
   11beta-hydroxydihydrotestosterone + NADP(+) <-> H(+) + NADPH + 11beta,17beta-dihydroxyandrost-4-ene-3-one  (cytosol)

56607. MNXR193584_c
   testosterone + O2 + 2 a reduced adrenodoxin <-> 2 an oxidized adrenodoxin + 11beta,17beta-dihydroxyandrost-4-ene-3-one + H2O  (cytosol)

56608. MNXR150549_c
   secalciferol + 2 an oxidized adrenodoxin + H2O <-> calcidiol + O2 + 2 a reduced adrenodoxin  (cytosol)

56609. MNXR194485_c
   AH2 + calcidiol <-> calciol + A + H2O  (cytosol)

56610. MNXR194509_c
   AH2 + a steroid 1,3-dione <-> A + a 3-oxo-Delta(1)-steroid + H2O  (cytosol)

56611. MNXR194511_c
   AH2 + a steroid 1,3-dione <-> a 1-hydroxy-3-oxo steroid + A  (cytosol)

56612. MNXR194510_c
   a 1-hydroxy-3-oxo steroid <-> a 3-oxo-Delta(1)-steroid + H2O  (cytosol)

56613. MNXR193175_c
   a steroid 1,3-dione + a reduced unknown two electron carrier <-> a 3-oxo-Delta(1)-steroid + Acceptor + H2O  (cytosol)

56614. MNXR193176_c
   a 1-hydroxy-3-oxo-steroid <-> a 3-oxo-Delta(1)-steroid + H2O  (cytosol)

56615. MNXR193104_c
   L-dehydroascorbate + a reduced unknown two electron carrier <-> L-ascorbate + Acceptor  (cytosol)

56616. MNXR192580_c
   L-galactono-1,4-lactone + O2 <-> H(+) + L-ascorbate + H2O2  (cytosol)

56617. MNXR192581_c
   L-gulono-1,4-lactone + O2 <-> H(+) + L-ascorbate + H2O2  (cytosol)

56618. MNXR193123_c
   25-hydroxycholest-4-en-3-one + a reduced unknown two electron carrier <-> Acceptor + cholest-4-en-3-one + H2O  (cytosol)

56619. MNXR193124_c
   25-hydroxycholest-4-en-3-one + Acceptor <-> 25-hydroxycholest-1,4-dien-3-one + a reduced unknown two electron carrier  (cytosol)

56620. MNXR193151_c
   1-hydroxy-5alpha-androstan-3,17-dione + Acceptor <-> 5alpha-androstan-1,3,17-trione + a reduced unknown two electron carrier  (cytosol)

56621. MNXR193152_c
   5alpha-androstan-1,3,17-trione + H2O <-> H(+) + 1,17-dioxo-2,3-seco-androstan-3-oate  (cytosol)

56622. MNXR193158_c
   1,17-dioxo-2,3-seco-androstan-3-oate + ATP + CoA <-> diphosphate + 1,17-dioxo-2,3-seco-androstan-3-oyl-CoA + AMP  (cytosol)

56623. MNXR193168_c
   1,17-dioxo-2,3-seco-androstan-3-oyl-CoA + Acceptor <-> 1,17-dioxo-2,3-seco-androsta-4-en-3-oyl-CoA + a reduced unknown two electron carrier  (cytosol)

56624. MNXR193169_c
   1,17-dioxo-2,3-seco-androsta-4-en-3-oyl-CoA + H2O <-> 4-hydroxy-1,17-dioxo-2,3-seco-androstan-3-oyl-CoA  (cytosol)

56625. MNXR193170_c
   acetyl-CoA + 2,5-seco-3,4-dinorandrost-1,5,17-trione <-> 4-hydroxy-1,17-dioxo-2,3-seco-androstan-3-oyl-CoA  (cytosol)

56626. MNXR193164_c
   a reduced unknown two electron carrier + 17beta-hydroxyandrosta-1,4-dien-3-one <-> Delta(1)-dihydrotestosterone + Acceptor  (cytosol)

56627. MNXR193173_c
   17beta-hydroxyandrostan-1,3-dione + a reduced unknown two electron carrier <-> Delta(1)-dihydrotestosterone + Acceptor + H2O  (cytosol)

56628. MNXR193174_c
   5alpha-androst-1-ene-3,17-dione + a reduced unknown two electron carrier <-> Delta(1)-dihydrotestosterone + Acceptor  (cytosol)

56629. MNXR194512_c
   AH2 + 17beta-hydroxyandrostan-1,3-dione <-> A + Delta(1)-dihydrotestosterone + H2O  (cytosol)

56630. MNXR194513_c
   AH2 + 5alpha-androstan-1,3,17-trione <-> 5alpha-androst-1-ene-3,17-dione + A + H2O  (cytosol)

56631. MNXR193172_c
   5alpha-androstan-1,3,17-trione + a reduced unknown two electron carrier <-> 5alpha-androst-1-ene-3,17-dione + Acceptor + H2O  (cytosol)

56632. MNXR194516_c
   1-hydroxy-5alpha-androstan-3,17-dione <-> 5alpha-androst-1-ene-3,17-dione + H2O  (cytosol)

56633. MNXR193165_c
   1,17beta-dihydroxyandrostan-3-one + Acceptor <-> 17beta-hydroxyandrostan-1,3-dione + a reduced unknown two electron carrier  (cytosol)

56634. MNXR193166_c
   H(+) + 17-hydroxy-1-oxo-2,3-secoandrostan-3-oate <-> 17beta-hydroxyandrostan-1,3-dione + H2O  (cytosol)

56635. MNXR193167_c
   5alpha-androstan-1,3,17-trione + a reduced unknown two electron carrier <-> 17beta-hydroxyandrostan-1,3-dione + Acceptor  (cytosol)

56636. MNXR194515_c
   AH2 + 17beta-hydroxyandrostan-1,3-dione <-> 1,17beta-dihydroxyandrostan-3-one + A  (cytosol)

56637. MNXR194514_c
   1,17beta-dihydroxyandrostan-3-one <-> Delta(1)-dihydrotestosterone + H2O  (cytosol)

56638. MNXR194517_c
   AH2 + 5alpha-androstan-1,3,17-trione <-> 1-hydroxy-5alpha-androstan-3,17-dione + A  (cytosol)

56639. MNXR194529_c
   a 2'-deoxyadenosine in DNA + acetyl-CoA + AH2 + NH4(+) + O2 <-> a N(6)-methylcarbamoyl-2'-deoxyadenosine in DNA + A + CoA + 2 H2O  (cytosol)

56640. MNXR194600_c
   3-[(3aS,4S,5R,7aS)-5-hydroxy-7a-methyl-1-oxo-octahydro-1H-inden-4-yl]propanoyl-CoA + A <-> AH2 + (2E)-3-[(3aS,4S,5R,7aS)-5-hydroxy-7a-methyl-1-oxo-octahydro-1H-inden-4-yl]prop-2-enoyl-CoA  (cytosol)

56641. MNXR194619_c
   AH2 + 25-hydroxycholest-4,6-dien-3-one <-> A + cholest-4,6-dien-3-one + H2O  (cytosol)

56642. MNXR194620_c
   AH2 + cholesta-5,7-dien-3beta,25-diol <-> A + 7-dehydrocholesterol + H2O  (cytosol)

56643. MNXR194629_c
   AH2 + 25-hydroxy 3-oxocholestane <-> A + 3-oxocholestane + H2O  (cytosol)

56644. MNXR194650_c
   AH2 + 4-farnesyl-3,5-dihydroxy-6-methylphthalide + 2 O2 <-> (4E,8E)-10-(4,6-dihydroxy-7-methyl-3-oxo-1,3-dihydro-2-benzofuran-5-yl)-4,8-dimethyldeca-4,8-dienoate + A + acetone + H2O  (cytosol)

56645. MNXR194686_c
   AH2 + cannabichromenate <-> A + cannabinerolate  (cytosol)

56646. MNXR122066_c
   cannabidiolate + H2O2 <-> O2 + cannabinerolate  (cytosol)

56647. MNXR166951_c
   Delta(9)-tetrahydrocannabinolate + H2O2 <-> O2 + cannabinerolate  (cytosol)

56648. MNXR177021_c
   cannabidiolate <-> cannabinerolate  (cytosol)

56649. MNXR177022_c
   cannabichromenate <-> cannabinerolate  (cytosol)

56650. MNXR195359_c
   H(+) + cyanide + acetone <-> 2-hydroxy-2-methylpropanenitrile  (cytosol)

56651. MNXR95423_c
   hydroxyacetone + NADP(+) + H2O <-> H(+) + acetone + O2 + NADPH  (cytosol)

56652. MNXR95712_c
   H(+) + acetone + NADPH <-> propan-2-ol + NADP(+)  (cytosol)

56653. MNXR193361_c
   a (2E)-icos-2-enoyl-[acp domain within a fatty acid synthase] + NADPH <-> an icosanoyl-[acp domain within a fatty acid synthase] + NADP(+)  (cytosol)

56654. MNXR193362_c
   malonyl-CoA + an icosanoyl-[acp domain within a fatty acid synthase] <-> a 3-oxodocosanoyl-[acp domain within a fatty acid synthase] + CO2 + CoA  (cytosol)

56655. MNXR193363_c
   a 3-oxodocosanoyl-[acp domain within a fatty acid synthase] + NADPH <-> a (3R)-3-hydroxydocosanoyl-[acp domain within a fatty acid synthase] + NADP(+)  (cytosol)

56656. MNXR193364_c
   a (2E)-docos-2-enoyl-[acp domain within a fatty acid synthase] + H2O <-> a (3R)-3-hydroxydocosanoyl-[acp domain within a fatty acid synthase]  (cytosol)

56657. MNXR193365_c
   a (2E)-docos-2-enoyl-[acp domain within a fatty acid synthase] + NADPH <-> a docosanoyl-[acp domain within a fatty acid synthase] + NADP(+)  (cytosol)

56658. MNXR193368_c
   3-amino-2,4-dihydroxybenzoate + NADP(+) + H2O <-> H(+) + 3-amino-4-hydroxybenzoate + O2 + NADPH  (cytosol)

56659. MNXR120866_c
   diphosphate + 3-amino-4-hydroxybenzoate-adenylate <-> H(+) + ATP + 3-amino-4-hydroxybenzoate  (cytosol)

56660. MNXR193377_c
   H(+) + (11S,16S)-7-oxo-ent-kauran-11,16-epoxy-19-oate + NADPH <-> (7R,11S,16S)-7-hydroxy-ent-kauran-11,16-epoxy-19-oate + NADP(+)  (cytosol)

56661. MNXR193381_c
   diphosphate + (7R,11S,16S)-7-hydroxy-ent-kauran-11,16-epoxy-19-oyl-AMP <-> H(+) + (7R,11S,16S)-7-hydroxy-ent-kauran-11,16-epoxy-19-oate + ATP  (cytosol)

56662. MNXR193579_c
   5alpha-pregnan-17alpha-3,20-dione-17-ol + NADP(+) <-> H(+) + 17alpha-hydroxyprogesterone + NADPH  (cytosol)

56663. MNXR193600_c
   11beta-hydroxy-5alpha-androstanedione + NADP(+) <-> H(+) + 11beta-hydroxyandrost-4-ene-3,17-dione + NADPH  (cytosol)

56664. MNXR193603_c
   H(+) + 11-oxodihydrotestosterone + NADPH <-> 11beta-hydroxydihydrotestosterone + NADP(+)  (cytosol)

56665. MNXR193671_c
   2 H(+) + norfluorocurarine + O2 + 2 NADPH <-> Wieland-Gumlich aldehyde + 2 NADP(+) + H2O  (cytosol)

56666. MNXR193672_c
   acetyl-CoA + Wieland-Gumlich aldehyde + H2O <-> prestrychnine + CoA  (cytosol)

56667. MNXR193673_c
   prestrychnine <-> H(+) + strychnine + 2 H2O  (cytosol)

56668. MNXR150298_c
   strychnine <-> 3alpha(S)-strictosidine  (cytosol)

56669. MNXR150288_c
   Strictosamide <-> 3alpha(S)-strictosidine  (cytosol)

56670. MNXR150300_c
   Corynantheal <-> 3alpha(S)-strictosidine  (cytosol)

56671. MNXR193725_c
   H(+) + fucosterol + NADPH <-> NADP(+) + clionasterol  (cytosol)

56672. MNXR193727_c
   fucosterol + NADP(+) <-> H(+) + 5-dehydroisoavenasterol + NADPH  (cytosol)

56673. MNXR193735_c
   isoavenasterol + 2 a reduced b-type cytochrome + O2 <-> 5-dehydroisoavenasterol + 2 an oxidized b-type cytochrome + 2 H2O  (cytosol)

56674. MNXR193453_c
   4alpha-formyl-5alpha-cholest-7,24-dien-3beta-ol + 2 an oxidized b-type cytochrome + 2 H2O <-> 4alpha-methylhydroxy-5alpha-cholest-7,24-dien-3beta-ol + 2 a reduced b-type cytochrome + O2  (cytosol)

56675. MNXR193454_c
   4alpha-carboxy-5alpha-cholesta-7,24-dien-3beta-ol + 2 an oxidized b-type cytochrome + H2O <-> 4alpha-formyl-5alpha-cholest-7,24-dien-3beta-ol + 2 a reduced b-type cytochrome + O2  (cytosol)

56676. MNXR193455_c
   4alpha-carboxy-5alpha-cholesta-7,24-dien-3beta-ol + 6 an oxidized b-type cytochrome + 4 H2O <-> 6 a reduced b-type cytochrome + 3 O2 + 4alpha-methyl-5alpha-cholesta-7,24-dien-3beta-ol  (cytosol)

56677. MNXR193729_c
   (24E)-24-ethylidenelophenol + 2 a reduced b-type cytochrome + O2 <-> (24E)-4alpha-hydroxymethyl-stigmasta-7,24(241)-dien-3beta-ol + 2 an oxidized b-type cytochrome + H2O  (cytosol)

56678. MNXR193730_c
   (24E)-4alpha-hydroxymethyl-stigmasta-7,24(241)-dien-3beta-ol + 2 a reduced b-type cytochrome + O2 <-> (24E)-4alpha-formyl-stigmasta-7,24(241)-dien-3beta-ol + 2 an oxidized b-type cytochrome + 2 H2O  (cytosol)

56679. MNXR193731_c
   (24E)-4alpha-formyl-stigmasta-7,24(241)-dien-3beta-ol + 2 a reduced b-type cytochrome + O2 <-> (24E)-4alpha-carboxy-stigmasta-7,24(241)-dien-3beta-ol + 2 an oxidized b-type cytochrome + H2O  (cytosol)

56680. MNXR193732_c
   (24E)-24-ethylidenelophenol + 6 a reduced b-type cytochrome + 3 O2 <-> (24E)-4alpha-carboxy-stigmasta-7,24(241)-dien-3beta-ol + 6 an oxidized b-type cytochrome + 4 H2O  (cytosol)

56681. MNXR193733_c
   NADH + isoavenastenone + CO2 <-> (24E)-4alpha-carboxy-stigmasta-7,24(241)-dien-3beta-ol + NAD(+)  (cytosol)

56682. MNXR193781_c
   H(+) + NADH + 15-dehydro-prostaglandin A2 <-> prostaglandin A2 + NAD(+)  (cytosol)

56683. MNXR193914_c
   NADH + an [acetoin dehydrogenase E2 protein] N6-lipoyl-L-lysine <-> an [acetoin dehydrogenase E2 protein] N6-dihydrolipoyl-L-lysine + NAD(+)  (cytosol)

56684. MNXR193913_c
   acetyl-CoA + an [acetoin dehydrogenase E2 protein] N6-dihydrolipoyl-L-lysine <-> an [acetoin dehydrogenase E2 protein] N6-S-acetyldihydrolipoyl-L-lysine + CoA  (cytosol)

56685. MNXR193912_c
   acetoin + an [acetoin dehydrogenase E2 protein] N6-lipoyl-L-lysine <-> an [acetoin dehydrogenase E2 protein] N6-S-acetyldihydrolipoyl-L-lysine + acetaldehyde  (cytosol)

56686. MNXR187945_c
   acetaldehyde + H2O <-> 1,1-ethanediol  (cytosol)

56687. MNXR191559_c
   triethylamine N-oxide <-> H(+) + diethylamine + acetaldehyde  (cytosol)

56688. MNXR191560_c
   N,N-diethylethanamine oxide <-> diethylamine + acetaldehyde  (cytosol)

56689. MNXR95725_c
   H(+) + NADH + acetaldehyde <-> ethanol + NAD(+)  (cytosol)

56690. MNXR194310_c
   benzoyl-CoA + ethanol <-> ethyl benzoate + CoA  (cytosol)

56691. MNXR194440_c
   (2S)-2-methylbutanoyl-CoA + ethanol <-> CoA + ethyl 2-methylbutanoate  (cytosol)

56692. MNXR95726_c
   ethanol + NADP(+) <-> H(+) + NADPH + acetaldehyde  (cytosol)

56693. MNXR95730_c
   ethanol + PQQ (Pyrroloquinoline-quinone) oxidized form <-> PQQ (pyrroloquinoline-quinone) reduced form + acetaldehyde  (cytosol)

56694. MNXR103153_c
   PQQ (Pyrroloquinoline-quinone) oxidized form <-> PQQ (pyrroloquinoline-quinone) reduced form  (cytosol)

56695. MNXR95731_c
   ethanol + pyrroloquinoline quinone <-> H(+) + acetaldehyde + pyrroloquinoline quinol  (cytosol)

56696. MNXR95749_c
   2 H(+) + NADH + acetate <-> acetaldehyde + NAD(+) + H2O  (cytosol)

56697. MNXR95750_c
   2 H(+) + acetate + NADPH <-> NADP(+) + acetaldehyde + H2O  (cytosol)

56698. MNXR193734_c
   H(+) + isoavenastenone + NADPH <-> isoavenasterol + NADP(+)  (cytosol)

56699. MNXR193806_c
   12-Epideoxycholic acid + NADP(+) <-> H(+) + 12-ketolithocholic acid + NADPH  (cytosol)

56700. MNXR193856_c
   (3-amino-4-hydroxyphenyl)arsonate + 3 NADP(+) + 2 H2O <-> 2 H(+) + 3 NADPH + roxarsone  (cytosol)

56701. MNXR193861_c
   2 H(+) + nitarsone + 3 NADPH <-> arsanilate(1-) + 3 NADP(+) + 2 H2O  (cytosol)

56702. MNXR193857_c
   2 H(+) + 2 arsanilate(1-) <-> 2 p-aminophenylarsonous acid + O2  (cytosol)

56703. MNXR193845_c
   nitarsone (III) + 3 a reduced unknown two electron carrier <-> p-aminophenylarsonous acid + 3 Acceptor + 2 H2O  (cytosol)

56704. MNXR193863_c
   arsanilate(1-) <-> p-aminophenylarsonous acid  (cytosol)

56705. MNXR193867_c
   3 H(+) + nitarsone (III) + 3 NADPH <-> 3 NADP(+) + p-aminophenylarsonous acid + 2 H2O  (cytosol)

56706. MNXR193866_c
   (3-amino-4-hydroxyphenyl)arsonous acid + 3 NADP(+) + 2 H2O <-> 4 H(+) + 3 NADPH + roxarsone (III)  (cytosol)

56707. MNXR193843_c
   (3-amino-4-hydroxyphenyl)arsonous acid + 3 Acceptor + 2 H2O <-> 3 a reduced unknown two electron carrier + roxarsone (III)  (cytosol)

56708. MNXR193171_c
   5,6-trans-vitamin D3 + Acceptor + H2O <-> a reduced unknown two electron carrier + calcidiol  (cytosol)

56709. MNXR193177_c
   a 1-hydroxy-3-oxo-steroid + Acceptor <-> a steroid 1,3-dione + a reduced unknown two electron carrier  (cytosol)

56710. MNXR193220_c
   L-alanine + a [cytidylyl molybdenum cofactor chaperone]-cytidylyl molybdenum cofactor (sulfo-dioxo) + Acceptor + H2O <-> a [cytidylyl molybdenum cofactor chaperone]-cytidylyl molybdenum cofactor + a reduced unknown two electron carrier + L-cysteine  (cytosol)

56711. MNXR193221_c
   cytidylyl molybdenum cofactor (trioxo) + a cytidylyl molybdenum cofactor chaperone <-> a [cytidylyl molybdenum cofactor chaperone]-cytidylyl molybdenum cofactor  (cytosol)

56712. MNXR193231_c
   (4S,8R,16R)-2,13,16,20-tetrahydroxy-7,9-dioxapentacyclo[10.8.0.0(3,10).0(4,8).0(14,19)]icosa-1(12),2,5,10,13,19-hexaen-18-one + Acceptor <-> 16-deoxyversicolorin A + a reduced unknown two electron carrier + H2O  (cytosol)

56713. MNXR193232_c
   (4S,8R)-2,13,16,20-tetrahydroxy-7,9-dioxapentacyclo[10.8.0.0(3,10).0(4,8).0(14,19)]icosa-1(12),2,5,10,13,16,19-heptaen-18-one + Acceptor <-> versicolorin A + a reduced unknown two electron carrier  (cytosol)

56714. MNXR193239_c
   3,8,9,10-tetrahydroxy-6-methyl-1,4-dihydroanthracen-1-one + Acceptor <-> emodin + a reduced unknown two electron carrier  (cytosol)

56715. MNXR119005_c
   H(+) + emodin + emodin anthrone <-> emodin dianthrone + H2O  (cytosol)

56716. MNXR177392_c
   2 emodin anthrone + O2 <-> emodin dianthrone + 2 H2O  (cytosol)

56717. MNXR177393_c
   emodin dianthrone + O2 <-> protohypericin + 2 H2O  (cytosol)

56718. MNXR177391_c
   H(+) + emodin + H2O <-> emodin anthrone + O2  (cytosol)

56719. MNXR193240_c
   atrochrysone <-> emodin anthrone + H2O  (cytosol)

56720. MNXR193374_c
   (7R,11S,16S)-7-hydroxy-ent-kauran-11,16-epoxy-19-oyl-CoA + Acceptor <-> (4S)-homoplatensicyl-CoA + a reduced unknown two electron carrier  (cytosol)

56721. MNXR193386_c
   (4S)-homoplatensicyl-CoA + an oxidized electron-transfer flavoprotein <-> homoplatensic-4-enyl-CoA + a reduced electron-transfer flavoprotein  (cytosol)

56722. MNXR193387_c
   a (2E)-2-methyl-2-enoyl-CoA + a reduced electron-transfer flavoprotein <-> an oxidized electron-transfer flavoprotein + a 2-methyl branched 2,3,4-saturated fatty acyl-CoA  (cytosol)

56723. MNXR193395_c
   valproyl-CoA + an oxidized electron-transfer flavoprotein <-> (2E)-2-propylpent-2-enoyl-CoA + a reduced electron-transfer flavoprotein  (cytosol)

56724. MNXR193403_c
   a short-chain 2-methyl fatty acyl-CoA + an oxidized electron-transfer flavoprotein <-> a short-chain (2E)-2-methyl-2-enoyl-CoA + a reduced electron-transfer flavoprotein  (cytosol)

56725. MNXR193404_c
   a medium-chain 2-methyl fatty acyl-CoA + an oxidized electron-transfer flavoprotein <-> a medium-chain (2E)-2-methyl-2-enoyl-CoA + a reduced electron-transfer flavoprotein  (cytosol)

56726. MNXR193405_c
   a long-chain 2-methyl fatty acyl-CoA + an oxidized electron-transfer flavoprotein <-> a long-chain (2E)-2-methyl-2-enoyl-CoA + a reduced electron-transfer flavoprotein  (cytosol)

56727. MNXR123752_c
   a 2-methyl branched 2,3,4-saturated fatty acid + ATP + CoA <-> diphosphate + a 2-methyl branched 2,3,4-saturated fatty acyl-CoA + AMP  (cytosol)

56728. MNXR193726_c
   a reduced unknown two electron carrier + Poriferasterol <-> clionasterol + Acceptor  (cytosol)

56729. MNXR193753_c
   3-(2-hydroxy-2-methylpropyl)cyclohexa-3,5-diene-1,2-dione + a reduced unknown two electron carrier <-> 3-(2-hydroxy-2-methylpropyl)benzene-1,2-diol + Acceptor  (cytosol)

56730. MNXR193754_c
   H(+) + (2Z,4E)-2,8-dihydroxy-8-methyl-6-oxonona-2,4-dienoate <-> 3-(2-hydroxy-2-methylpropyl)benzene-1,2-diol + O2  (cytosol)

56731. MNXR193837_c
   2 tyrindoleninone + a reduced unknown two electron carrier <-> tyriverdin + Acceptor  (cytosol)

56732. MNXR193860_c
   a reduced unknown two electron carrier + methylarsonous acid + O2 <-> methanol + arsenous acid + Acceptor  (cytosol)

56733. MNXR193787_c
   H(+) + alpha3-methoxyxanthommatin + methanol <-> alpha3,alpha11-dimethoxyxanthommatin + H2O  (cytosol)

56734. MNXR194775_c
   benzoate + methanol <-> o-toluate + H2O  (cytosol)

56735. MNXR195317_c
   H(+) + propanoate + methanol <-> Methyl propionate + H2O  (cytosol)

56736. MNXR95708_c
   H(+) + NADH + formaldehyde <-> methanol + NAD(+)  (cytosol)

56737. MNXR193923_c
   4 NADH + 4 Cu(2+) + O2 <-> 4 Cu(+) + 4 NAD(+) + 2 H2O  (cytosol)

56738. MNXR193911_c
   an oxidized c-type cytochrome + Cu(+) <-> Cu(2+) + a reduced c-type cytochrome  (cytosol)

56739. MNXR179225_c
   4 Copper +1 + O2 <-> 4 Cu(2+) + 2 H2O  (cytosol)

56740. MNXR193980_c
   H(+) + NADP(+) + 2 Cu(+) <-> 2 Cu(2+) + NADPH  (cytosol)

56741. MNXR195187_c
   Oxidized reactive black 5 + 2 H2O <-> Cu(2+) + O2 + Reactive black 5  (cytosol)

56742. MNXR96948_c
   4 H(+) + 4 Cu(+) + O2 <-> 4 Cu(2+) + 2 H2O  (cytosol)

56743. MNXR172105_c
   Oxidized reactive black 5 + 2 H2O <-> H2O2 + Reactive black 5  (cytosol)

56744. MNXR195204_c
   Oxidized reactive black 5 + 2 H2O <-> O2 + Reactive black 5  (cytosol)

56745. MNXR194080_c
   H(+) + NADH + (S)-2-methylamino-1-phenylpropan-1-one <-> (1S,2S)-pseudoephedrine + NAD(+)  (cytosol)

56746. MNXR194081_c
   H(+) + NADH + (S)-2-methylamino-1-phenylpropan-1-one <-> (1R,2S)-ephedrine + NAD(+)  (cytosol)

56747. MNXR194099_c
   H(+) + NADH + O2 + toralactone <-> CO2 + 1-(3,4,5-trihydroxy-7-methoxynaphthalen-2-yl)propan-2-one + NAD(+)  (cytosol)

56748. MNXR194189_c
   H(+) + NADH + (R)-2-methylamino-1-phenylpropan-1-one <-> (1S,2R)-ephedrine + NAD(+)  (cytosol)

56749. MNXR194191_c
   H(+) + NADH + (R)-2-methylamino-1-phenylpropan-1-one <-> (1R,2R)-pseudoephedrine + NAD(+)  (cytosol)

56750. MNXR194192_c
   H(+) + NADH + 1-phenyl-1,2-propanedione <-> (R)-phenylacetylcarbinol + NAD(+)  (cytosol)

56751. MNXR194313_c
   H(+) + NADH + benzophenone <-> diphenylmethanol + NAD(+)  (cytosol)

56752. MNXR194350_c
   H(+) + NADH + 4-acetoxybenzaldehyde <-> 4-acetoxybenzyl alcohol + NAD(+)  (cytosol)

56753. MNXR194351_c
   H(+) + NADH + 4-(trifluoromethyl)benzaldehyde <-> 4-(trifluoromethyl)benzyl alcohol + NAD(+)  (cytosol)

56754. MNXR194530_c
   NADH + 2 a quinone <-> 2 a 1,4-benzosemiquinone + NAD(+)  (cytosol)

56755. MNXR194765_c
   NADH + 1,2-Dithiolanecaproic acid <-> 7,9-Dimercaptononanoic acid + NAD(+)  (cytosol)

56756. MNXR194766_c
   H(+) + NADH + Bisnorlipoic acid <-> 4,6-Dimercaptohexanoic acid + NAD(+)  (cytosol)

56757. MNXR194767_c
   H(+) + NADH + Tetranorlipoic acid <-> 2,4-Dimercaptobutanoic acid + NAD(+)  (cytosol)

56758. MNXR194839_c
   NADH + thio-NAD <-> thio-NADH + NAD(+)  (cytosol)

56759. MNXR194840_c
   thio-NAD + NADPH <-> thio-NADH + NADP(+)  (cytosol)

56760. MNXR193895_c
   (R)-dihydroformononetin + NADP(+) <-> 2 H(+) + formononetin + NADPH  (cytosol)

56761. MNXR111316_c
   H(+) + formononetin + H2O <-> (2R,3S)-2,7-dihydroxy-4'-methoxyisoflavanone  (cytosol)

56762. MNXR193896_c
   an (R)-isoflavanone + NADP(+) <-> an isoflavone + NADPH  (cytosol)

56763. MNXR193929_c
   a quinone + NADPH <-> a quinol + NADP(+)  (cytosol)

56764. MNXR194042_c
   H(+) + O2 + NADPH + 3,6,7,9-tetrahydroxy-3-methyl-2,3-dihydro-1H-naphtho[2,1-b]pyran-1-one <-> NADP(+) + 2,3,4,7,9-pentahydroxy-6-methyl-1H-phenalen-1-one + 2 H2O  (cytosol)

56765. MNXR194078_c
   a (2E,4Z)-dienoyl-CoA + NADPH <-> a 4,5-saturated-(3E)-enoyl-CoA + NADP(+)  (cytosol)

56766. MNXR194092_c
   H(+) + O2 + NADPH + 9,10-dihydroxy-7-methoxy-3-(2-oxopropyl)-1H-benzo[g]isochromen-1-one <-> NADP(+) + methyl 2-[(3S)-9,10-dihydroxy-7-methoxy-1-oxo-1H,3H,4H-naphtho[2,3-c]pyran-3-yl]acetate + H2O  (cytosol)

56767. MNXR194093_c
   H(+) + O2 + NADPH + (3S)-9,10-dihydroxy-7-methoxy-3-(2-oxopropyl)-1H,3H,4H-naphtho[2,3-c]pyran-1-one <-> NADP(+) + semiviriditoxin + H2O  (cytosol)

56768. MNXR194198_c
   3-(2,4-dioxopentyl)-3,6,8,9-tetrahydroxy-1-oxo-1,2,3,4-tetrahydroanthracene-2-carboxyl-[ACP] + O2 + NADPH <-> 3-(2,4-dioxopentyl)-2,3,6,8,9-pentahydroxy-1-oxo-1,2,3,4-tetrahydroanthracene-2-carboxyl-[ACP] + NADP(+) + H2O  (cytosol)

56769. MNXR194199_c
   holo-[ACP] + 2-acetyl-3,4a,8,10,11,12a-hexahydroxy-1,4,4a,5,12,12a-hexahydrotetracene-1,12-dione <-> 3-(2,4-dioxopentyl)-2,3,6,8,9-pentahydroxy-1-oxo-1,2,3,4-tetrahydroanthracene-2-carboxyl-[ACP]  (cytosol)

56770. MNXR194244_c
   H(+) + 3,8,9,10-tetrahydroxy-6-methyl-1,4-dihydroanthracen-1-one + NADPH <-> (3R)-3,8,9,10-tetrahydroxy-6-methyl-1,2,3,4-tetrahydroanthracen-1-one + NADP(+)  (cytosol)

56771. MNXR194245_c
   H(+) + (4S,8R)-2,13,16,20-tetrahydroxy-7,9-dioxapentacyclo[10.8.0.0(3,10).0(4,8).0(14,19)]icosa-1(12),2,5,10,13,16,19-heptaen-18-one + NADPH <-> (4S,8R,16R)-2,13,16,20-tetrahydroxy-7,9-dioxapentacyclo[10.8.0.0(3,10).0(4,8).0(14,19)]icosa-1(12),2,5,10,13,19-hexaen-18-one + NADP(+)  (cytosol)

56772. MNXR194255_c
   H(+) + 4-hydroxy-3-[(2E,6E)-farnesyl]-6-(pyridin-3-yl)-2H-pyran-2-one + O2 + NADPH <-> 2-oxo-3-[(8S)-epoxy-(2E,6E)-farnesyl]-6-(pyridin-3-yl)-2H-pyran-4-olate + NADP(+) + H2O  (cytosol)

56773. MNXR194256_c
   H(+) + 2-oxo-3-[(8S)-epoxy-(2E,6E)-farnesyl]-6-(pyridin-3-yl)-2H-pyran-4-olate <-> deacetylpyripyropene E  (cytosol)

56774. MNXR194317_c
   4-hydroxynonanal + NADP(+) <-> H(+) + NADPH + (E)-4-hydroxynon-2-enal  (cytosol)

56775. MNXR171228_c
   H(+) + H2O2 + (E)-4-hydroxynon-2-enoate <-> O2 + (E)-4-hydroxynon-2-enal + H2O  (cytosol)

56776. MNXR194318_c
   L-lysine + NADP(+) <-> 2 H(+) + NH4(+) + NADPH + L-1-piperideine-6-carboxylate  (cytosol)

56777. MNXR192863_c
   colibactin + NH4(+) <-> H(+) + precolibactin 16b + H2O  (cytosol)

56778. MNXR192929_c
   H(+) + hydrogen ethanimidoylphosphonate + H2O <-> hydrogen acetylphosphonate + NH4(+)  (cytosol)

56779. MNXR192968_c
   deamido-bleomycin B2 + NH4(+) <-> 2 H(+) + Bleomycin B2 + H2O  (cytosol)

56780. MNXR192969_c
   H(+) + bleomycin A2 + H2O <-> deamido-bleomycin A2 + NH4(+)  (cytosol)

56781. MNXR193352_c
   CO2 + 2 NH4(+) + L-ornithine <-> 2 H(+) + L-arginine + 2 H2O  (cytosol)

56782. MNXR194086_c
   holo-[peptidyl-carrier protein] + ATP + L-arginine <-> diphosphate + L-arginyl-[peptidyl-carrier protein] + AMP  (cytosol)

56783. MNXR194087_c
   holo-[peptidyl-carrier protein] + L-arginyl-AMP <-> L-arginyl-[peptidyl-carrier protein] + AMP  (cytosol)

56784. MNXR95943_c
   H(+) + N(omega)-phospho-L-arginine + ADP <-> ATP + L-arginine  (cytosol)

56785. MNXR95945_c
   urea + L-ornithine <-> L-arginine + H2O  (cytosol)

56786. MNXR96038_c
   5-guanidino-2-oxopentanoate + L-alanine <-> pyruvate + L-arginine  (cytosol)

56787. MNXR96100_c
   L-alanine + oxaloacetate <-> L-aspartate + pyruvate  (cytosol)

56788. MNXR192558_c
   L-aspartate + carbamoyl phosphate <-> H(+) + N-carbamoyl-L-aspartate + phosphate  (cytosol)

56789. MNXR192559_c
   aspartic acid + carbamoyl phosphate <-> 2 H(+) + N-carbamoyl-L-aspartate + phosphate  (cytosol)

56790. MNXR192666_c
   2 H(+) + IMP + GTP + L-aspartate <-> GDP + N6-(1,2-Dicarboxyethyl)-AMP + phosphate  (cytosol)

56791. MNXR192667_c
   H(+) + IMP + GTP + aspartic acid <-> GDP + N6-(1,2-Dicarboxyethyl)-AMP + phosphate  (cytosol)

56792. MNXR96060_c
   H(+) + diphosphate + L-asparagine + AMP <-> L-aspartate + ATP + NH4(+)  (cytosol)

56793. MNXR96077_c
   H(+) + L-aspartate <-> CO2 + beta-alanine  (cytosol)

56794. MNXR96078_c
   L-alanine + CO2 <-> H(+) + L-aspartate  (cytosol)

56795. MNXR96085_c
   L-aspartate + ATP <-> 4-phospho-L-aspartate + ADP  (cytosol)

56796. MNXR96090_c
   L-aspartate + NADP(+) <-> H(+) + iminosuccinate + NADPH  (cytosol)

56797. MNXR96091_c
   L-aspartate + ubiquinone-8 <-> ubiquinol-8 + iminosuccinate  (cytosol)

56798. MNXR96093_c
   L-aspartate + fumarate <-> succinate + iminosuccinate  (cytosol)

56799. MNXR194382_c
   berkeleyone B + CO2 + succinate + H2O <-> preaustinoid A1 + 2-oxoglutarate + O2  (cytosol)

56800. MNXR194383_c
   berkeleydione + CO2 + succinate + H2O <-> berkeleyone B + 2-oxoglutarate + O2  (cytosol)

56801. MNXR194384_c
   berkeleytrione + 2 CO2 + 2 succinate + H2O <-> preaustinoid A + 2 2-oxoglutarate + 2 O2  (cytosol)

56802. MNXR194405_c
   chrodrimanin C + 2-oxoglutarate + O2 <-> verruculide A + CO2 + succinate + H2O  (cytosol)

56803. MNXR194406_c
   verruculide A + 2-oxoglutarate + O2 <-> chrodrimanin T + CO2 + succinate  (cytosol)

56804. MNXR194414_c
   H(+) + chrodrimanin T + O2 + NADPH <-> chrodrimanin A + NADP(+) + H2O  (cytosol)

56805. MNXR194410_c
   chrodrimanin E + 2-oxoglutarate + O2 <-> chrodrimanin A + CO2 + succinate  (cytosol)

56806. MNXR194411_c
   acetyl-CoA + chrodrimanin A <-> chrodrimanin B + CoA  (cytosol)

56807. MNXR194409_c
   chrodrimanin H + 2-oxoglutarate + O2 <-> chrodrimanin E + CO2 + succinate + H2O  (cytosol)

56808. MNXR194413_c
   H(+) + verruculide A + O2 + NADPH <-> chrodrimanin E + NADP(+) + H2O  (cytosol)

56809. MNXR194353_c
   H(+) + NADPH + 7-oxotaurolithocholate <-> NADP(+) + taurochenodeoxycholate  (cytosol)

56810. MNXR194389_c
   H(+) + catechol + NADPH <-> NADP(+) + (1S,2S)-1,2-dihydrobenzene-1,2-diol  (cytosol)

56811. MNXR194390_c
   H(+) + NADPH + naphthalene-1,2-diol <-> (1R,2R)-1,2-dihydronaphthalene-1,2-diol + NADP(+)  (cytosol)

56812. MNXR194399_c
   H(+) + chrodrimanin C + O2 + NADPH <-> chrodrimanin H + NADP(+) + H2O  (cytosol)

56813. MNXR194665_c
   20 H(+) + acetyl-CoA + 8 malonyl-CoA + 13 NADPH + 5-aminopentanoate <-> wortmanamide B + 8 CO2 + 13 NADP(+) + 9 CoA + 7 H2O  (cytosol)

56814. MNXR194724_c
   2-Deoxy-D-ribulose 5-phosphate + CO2 + NADPH <-> NADP(+) + 2-Deoxy-6-phospho-D-gluconate  (cytosol)

56815. MNXR194749_c
   Enzyme-NADP+ complex <-> Ferredoxin-NADP+ reductase + NADP(+)  (cytosol)

56816. MNXR194835_c
   butanal + NADP(+) <-> H(+) + crotonaldehyde + NADPH  (cytosol)

56817. MNXR194836_c
   3-Buten-2-one + NADPH <-> butan-2-one + NADP(+)  (cytosol)

56818. MNXR150520_c
   butan-2-one + hydrogen cyanide <-> (2R)-2-hydroxy-2-methylbutanenitrile  (cytosol)

56819. MNXR191682_c
   butan-2-one + 2 ATP + hydrogencarbonate + 3 H2O <-> 4 H(+) + 3-oxopentanoate + 2 AMP + 4 phosphate  (cytosol)

56820. MNXR191683_c
   CO2 + butan-2-one + ATP + 2 H2O <-> 3 H(+) + 3-oxopentanoate + AMP + 2 phosphate  (cytosol)

56821. MNXR194911_c
   Enzyme-NADP+ complex <-> PfFNR + NADP(+)  (cytosol)

56822. MNXR194947_c
   Nor-psi-tropine + NADP(+) <-> H(+) + Nortropinone + NADPH  (cytosol)

56823. MNXR194948_c
   H(+) + Quinuclidinone + NADPH <-> Quinuclidin-2-ol + NADP(+)  (cytosol)

56824. MNXR194949_c
   N-Propylpiperidin-4-one + NADPH <-> N-Propylpiperidin-4-ol + NADP(+)  (cytosol)

56825. MNXR194950_c
   N-Methyl-4-piperidone + NADPH <-> N-Methylpiperidin-4-ol + NADP(+)  (cytosol)

56826. MNXR194951_c
   8-Thiabicyclo[3.2.1]octan-3-ol + NADP(+) <-> H(+) + 8-thiabicyclo[3,2,1]octane-3-one + NADPH  (cytosol)

56827. MNXR194955_c
   tetraphosphate + NAD(+) <-> H(+) + triphosphate + NADP(+)  (cytosol)

56828. MNXR173069_c
   triphosphate + H2O <-> 2 Oligophosphate  (cytosol)

56829. MNXR140046_c
   Polyphosphate + H2O <-> Oligophosphate  (cytosol)

56830. MNXR173325_c
   triphosphate + H2O <-> phosphate  (cytosol)

56831. MNXR174219_c
   diphosphate + a phosphorylated microsomal-membrane-protein <-> triphosphate + Microsomal-membrane-proteins  (cytosol)

56832. MNXR184496_c
   2 adenosylcob(III)inamide + 2 triphosphate + Oxidized-Flavoproteins <-> 2 ATP + Reduced-Flavoproteins + 2 cob(II)inamide  (cytosol)

56833. MNXR183640_c
   2 CPD-20905 + Oxidized-Flavoproteins <-> 2 CPD-20904 + Reduced-Flavoproteins  (cytosol)

56834. MNXR184613_c
   2 CPD-20917 + Reduced-Flavoproteins <-> 2 Cob-I-alamin-CblC + Oxidized-Flavoproteins  (cytosol)

56835. MNXR187693_c
   2 triphosphate + Oxidized-Flavoproteins + 2 adenosylcob(III)yrinate a,c-diamide <-> 2 ATP + Reduced-Flavoproteins + 2 cob(II)yrinate a,c diamide  (cytosol)

56836. MNXR186354_c
   RH + cob(II)yrinate a,c diamide <-> cob(II)yrinate a,c-diamide-[corrinoid adenosyltranferase]  (cytosol)

56837. MNXR187737_c
   RH + cob(II)inamide <-> [corrinoid adenosyltranferase]-cob(II)inamide  (cytosol)

56838. MNXR186309_c
   triphosphate + RH + adenosylcob(III)yrinate a,c-diamide <-> ATP + cob(I)yrinate a,c-diamide-[corrinoid adenosyltranferase]  (cytosol)

56839. MNXR187787_c
   CPD-20905 + ATP <-> triphosphate + adenosylcob(III)alamin-[corrinoid adenosyltranferase]  (cytosol)

56840. MNXR187863_c
   diphosphate <-> triphosphate + Microsomal-membrane-proteins  (cytosol)

56841. MNXR188551_c
   H(+) + guanosine + triphosphate <-> GTP + H2O  (cytosol)

56842. MNXR195263_c
   NADH + tetraphosphate <-> H(+) + triphosphate + NADPH  (cytosol)

56843. MNXR95451_c
   diphosphate + ADP <-> H(+) + triphosphate + AMP  (cytosol)

56844. MNXR96477_c
   triphosphate + Adenosylcobalamin-HBI <-> ATP + Cob(I)alamin-HBI  (cytosol)

56845. MNXR96816_c
   Adenosyl-cobyrinate-a-c-diamide + triphosphate <-> Cob-I-yrinate-a-c-diamide + ATP  (cytosol)

56846. MNXR96817_c
   diphosphate + Adenosyl-cobyrinate-a-c-diamide + phosphate <-> Cob-I-yrinate-a-c-diamide + ATP + H2O  (cytosol)

56847. MNXR96818_c
   FMN + 2 Cob-I-yrinate-a-c-diamide <-> FMNH2 + 2 Cob-II-yrinate-a-c-diamide  (cytosol)

56848. MNXR99569_c
   FMN + 2 Fe(2+) + 2 ferrioxamine E <-> FMNH2 + 2 Ferrioxamine-E-fe  (cytosol)

56849. MNXR99575_c
   FMN + 2 Ferrioxamine-G + 2 Fe(2+) <-> FMNH2 + 2 Ferrioxamine-G-fe  (cytosol)

56850. MNXR99574_c
   FADH2 + 2 Ferrioxamine-G-fe <-> FAD + 2 Ferrioxamine-G + 2 Fe(2+)  (cytosol)

56851. MNXR99576_c
   2 Ferrioxamine-G + riboflavin + 2 Fe(2+) <-> 2 Ferrioxamine-G-fe + 4a,5-dihydroriboflavin  (cytosol)

56852. MNXR99503_c
   Transferrin[Fe(II)]2 <-> Fe(2+) + Apotransferrin  (cytosol)

56853. MNXR99568_c
   FADH2 + 2 Ferrioxamine-E-fe <-> FAD + 2 Fe(2+) + 2 ferrioxamine E  (cytosol)

56854. MNXR135298_c
   Transferrin[Fe(II)]2 <-> iron atom + Apotransferrin  (cytosol)

56855. MNXR136818_c
   siroheme <-> iron atom + sirohydrochlorin  (cytosol)

56856. MNXR164294_c
   an apo-["base-off/His-on" B12-enzyme] + adenosylcob(III)alamin-[corrinoid adenosyltranferase] <-> a + adenosylcobalamin-[methylmalonyl-CoA mutase]  (cytosol)

56857. MNXR164295_c
   a + adenosylcob(III)alamin <-> adenosylcob(III)alamin-[corrinoid adenosyltranferase]  (cytosol)

56858. MNXR188037_c
   adenosylcob(III)alamin + RH <-> adenosylcob(III)alamin-[corrinoid adenosyltranferase]  (cytosol)

56859. MNXR194956_c
   Fimasartan S-oxide + NADP(+) + H2O <-> fimasartan + O2 + NADPH  (cytosol)

56860. MNXR194957_c
   1-Hydroxybutyl fimasartan + NADP(+) + H2O <-> fimasartan + O2 + NADPH  (cytosol)

56861. MNXR194958_c
   Hydroxybutyl fimasartan + NADP(+) + H2O <-> fimasartan + O2 + NADPH  (cytosol)

56862. MNXR194959_c
   4-Hydroxybutyl fimasartan + NADP(+) + H2O <-> fimasartan + O2 + NADPH  (cytosol)

56863. MNXR194960_c
   BR-A-557 + NADP(+) + H2O <-> fimasartan + O2 + NADPH  (cytosol)

56864. MNXR194961_c
   BR-A-535 + NADP(+) + H2O <-> fimasartan + O2 + NADPH  (cytosol)

56865. MNXR194966_c
   [F-actin]-L-methionine-(R)-S-oxide + NADP(+) + H2O <-> [F-actin]-L-methionine + O2 + NADPH  (cytosol)

56866. MNXR194967_c
   NADH + [F-actin]-L-methionine + O2 <-> [F-actin]-L-methionine-(R)-S-oxide + NAD(+) + H2O  (cytosol)

56867. MNXR194969_c
   NADH + [G-actin]-L-methionine + O2 <-> [G-actin]-L-methionine-(R)-S-oxide + NAD(+) + H2O  (cytosol)

56868. MNXR194968_c
   [G-actin]-L-methionine-(R)-S-oxide + NADP(+) + H2O <-> [G-actin]-L-methionine + O2 + NADPH  (cytosol)

56869. MNXR195067_c
   NADH + CO2 + (S)-malyl-CoA <-> CoA + NAD(+) + 4-hydroxy-2-oxoglutarate  (cytosol)

56870. MNXR97909_c
   L-aspartate + 4-hydroxy-2-oxoglutarate <-> oxaloacetate + (4S)-4-hydroxy-L-glutamate  (cytosol)

56871. MNXR191987_c
   propanoyl-CoA + oxaloacetate + H2O <-> H(+) + (2S,3S)-2-methylcitrate + CoA  (cytosol)

56872. MNXR114561_c
   (2S,3S)-2-methylcitrate <-> 2-methyl-trans-aconitate + H2O  (cytosol)

56873. MNXR114562_c
   2-methyl-cis-aconitate <-> 2-methyl-trans-aconitate  (cytosol)

56874. MNXR178432_c
   (2S,3S)-2-methylcitrate + G6195-MONOMER <-> MONOMER0-2421  (cytosol)

56875. MNXR191985_c
   (2S,3S)-2-methylcitrate <-> 2-methyl-cis-aconitate + H2O  (cytosol)

56876. MNXR145622_c
   (2S,3R)-3-hydroxybutane-1,2,3-tricarboxylate <-> 2-methyl-cis-aconitate + H2O  (cytosol)

56877. MNXR191986_c
   (2R,3S)-2-methylcitrate(3-) <-> 2-methyl-cis-aconitate + H2O  (cytosol)

56878. MNXR191988_c
   propanoyl-CoA + oxaloacetate + H2O <-> H(+) + (2R,3S)-2-methylcitrate(3-) + CoA  (cytosol)

56879. MNXR152855_c
   (2S,3R)-3-hydroxybutane-1,2,3-tricarboxylate <-> (2R,3S)-2-methylcitrate(3-)  (cytosol)

56880. MNXR192974_c
   Hydroxycitric acid + CoA <-> 2 H(+) + glycolyl-CoA + oxaloacetate + H2O  (cytosol)

56881. MNXR192972_c
   acetyl-CoA + glycolyl-CoA <-> 4-hydroxy-3-oxobutanoyl-CoA + CoA  (cytosol)

56882. MNXR192973_c
   (R)-carnitine + glycolyl-CoA <-> O-glycolyl-L-carnitine + CoA  (cytosol)

56883. MNXR97153_c
   oxaloacetate + NH4(+) + H2O2 <-> O2 + D-aspartate + H2O  (cytosol)

56884. MNXR139714_c
   2 H(+) + ADP + [beta-GlcNAc-(1->4)-Mur2Ac(oyl-L-Ala-gamma-D-Glu-N-(beta-D-Asp)-L-Lys-D-Ala-D-Ala)]n + phosphate <-> ATP + [beta-GlcNAc-(1->4)-Mur2Ac(oyl-L-Ala-gamma-D-Glu-L-Lys-D-Ala-D-Ala)]n + D-aspartate  (cytosol)

56885. MNXR173770_c
   ATP + [beta-GlcNAc-(1->4)-Mur2Ac(oyl-L-Ala-gamma-D-Glu-L-Lys-D-Ala-D-Ala)]n + D-aspartate <-> ADP + [beta-GlcNAc-(1->4)-Mur2Ac(oyl-L-Ala-gamma-D-Glu-6-N-(beta-D-Asp)-L-Lys-D-Ala-D-Ala)]n + phosphate  (cytosol)

56886. MNXR185576_c
   a D-aspartyl-[tRNAasp] + H2O <-> tRNAasp + D-aspartate  (cytosol)

56887. MNXR96097_c
   L-aspartate <-> D-aspartate  (cytosol)

56888. MNXR97802_c
   oxaloacetate + H2O <-> (S,S)-tartrate  (cytosol)

56889. MNXR95015_c
   2 H(+) + NADH + (4S)-4-hydroxy-L-glutamate <-> L-4-hydroxyglutamate semialdehyde + NAD(+) + H2O  (cytosol)

56890. MNXR195121_c
   H(+) + NADH + L-epi-2-Inosose <-> inositol + NAD(+)  (cytosol)

56891. MNXR194868_c
   1D-myo-Inositol monophosphate + ADP <-> ATP + inositol  (cytosol)

56892. MNXR195360_c
   CMP + 1-Phosphatidyl-D-myo-inositol <-> inositol + CDP-1,2-diacylglycerol  (cytosol)

56893. MNXR195145_c
   NADH + 2 an oxidized adrenodoxin <-> NAD(+) + 2 a reduced adrenodoxin  (cytosol)

56894. MNXR189150_c
   (25R)-5beta-cholestane-3alpha,7alpha,12alpha,26-tetrol + O2 + 2 a reduced adrenodoxin <-> 2 an oxidized adrenodoxin + (25R)-3alpha,7alpha,12alpha-trihydroxy-5beta-cholestan-26-al + 2 H2O  (cytosol)

56895. MNXR189177_c
   (25R)-5beta-cholestane-3alpha,7alpha,12alpha,26-tetrol + 2 an oxidized adrenodoxin + H2O <-> 5beta-cholestane-3alpha,7alpha,12alpha-triol + O2 + 2 a reduced adrenodoxin  (cytosol)

56896. MNXR95669_c
   H(+) + NADH + 7alpha,12alpha-dihydroxy-5beta-cholestan-3-one <-> 5beta-cholestane-3alpha,7alpha,12alpha-triol + NAD(+)  (cytosol)

56897. MNXR195209_c
   NADH + oxidized MTHFR <-> reduced MTHFR + NAD(+)  (cytosol)

56898. MNXR195210_c
   (6R)-5,10-methylene-5,6,7,8-tetrahydrofolate + reduced MTHFR <-> (6S)-5-methyl-5,6,7,8-tetrahydrofolate + oxidized MTHFR  (cytosol)

56899. MNXR195165_c
   (6S)-5-methyl-5,6,7,8-tetrahydrofolate + holo-SHMT-Glycine <-> Enzyme-Glycine-5-Methyltetrahydrofolate complex  (cytosol)

56900. MNXR195215_c
   H(+) + NADH + benzamidoxime <-> benzamidine + NAD(+) + H2O  (cytosol)

56901. MNXR195267_c
   Enzyme-NAD complex <-> GAPDH + NAD(+)  (cytosol)

56902. MNXR195361_c
   NADH + Oxidized rubredoxin <-> Reduced rubredoxin + NAD(+)  (cytosol)

56903. MNXR195362_c
   Reduced rubredoxin + NADP(+) <-> Oxidized rubredoxin + NADPH  (cytosol)

56904. MNXR195381_c
   NADH + O2 + 4-hydroxy-3-methoxybenzoate <-> 3,4-Dihydroxybenzoate + formaldehyde + NAD(+) + H2O  (cytosol)

56905. MNXR195373_c
   3-carboxy-cis,cis-muconate <-> 3,4-Dihydroxybenzoate + O2  (cytosol)

56906. MNXR194216_c
   L-alanine + formaldehyde <-> 2-methyl-L-serine  (cytosol)

56907. MNXR195382_c
   H(+) + NADH + O2 + 4-hydroxy-3-methoxybenzoate <-> 3,4-dihydroxybenzoate + formaldehyde + NAD(+) + H2O  (cytosol)